Phenylalanine, tyrosine and tryptophan biosynthesis in an organism or community that the file does not name
Subsystem of SRR9220769.asm1 (Gibbons-Lab/2021_microbiome_course_data), a genome-scale metabolic model of an organism or community that the file does not name. It holds 4 reactions and 2 genes.
The model file names no subsystems; reactions are grouped by the subsystem or pathway that their identifiers have in BiGG, VMH, KEGG or MetaCyc, so a group may be only a fragment of its pathway.

1. L-Arogenate hydro-lyase, EC 4.2.1.51, 4.2.1.91
   L-Arogenate -> CO2 + H2O + L-Phenylalanine  (cytosol)
   Genes: k141_35_40

2. Quinate dehydrogenase  NADP
   NADP+ + Quinate <-> 3-Dehydroquinate + H+ + NADPH  (cytosol)
   Genes: k141_12_111

3. SKDH_1
   3-Dehydroshikimate + H+ + NADH -> NAD+ + Shikimate  (cytosol)
   Genes: k141_12_111

4. Anthranilate synthase 2, EC 4.1.3.27
   Chorismate + Ammonium -> Anthranilate + H2O + H+ + Pyruvate  (cytosol)